Fischerella-sp-NIES-3754 (paromita98/RECONSTRUCTION-OF-GENOME-SCALE-METABOLIC-MODEL): fatty acid biosynthesis initiation (type I)
Organism: an organism or community that the file does not name
35 reactions and 12 genes.

1. Acetyl-CoA:carbon-dioxide ligase (ADP-forming) (rxn00533_c0), EC 6.4.1.2
   ATP + H2CO3 + Acetyl-CoA -> Phosphate + H+ + ADP + Malonyl-CoA  (cytosol)
   Genes: NZ_AP017305_1_4002499_4003344 and NZ_AP017305_1_695781_696740
   KEGG R00742; MetaNetX MNXR95219

2. Malonyl-CoA:[acyl-carrier-protein] S-malonyltransferase (rxn05465_c0), EC 2.3.1.39
   Malonyl-CoA + ACP -> CoA + Malonyl-acyl-carrierprotein-  (cytosol)
   KEGG R01626; MetaNetX MNXR101421

3. Octanoyl-[acyl-carrier protein]:malonyl-[acyl-carrier-protein] C-acyltransferase (decarboxylating) (rxn05343_c0), EC 2.3.1.179, 2.3.1.41
   H+ + Octanoyl-ACP + Malonyl-acyl-carrierprotein- -> CO2 + 3-oxodecanoyl-acp + ACP  (cytosol)
   Genes: NZ_AP017305_1_3548703_3549665 or NZ_AP017305_1_521563_522789
   KEGG R04960; MetaNetX MNXR109251

4. (3R)-3-Hydroxydecanoyl-[acyl-carrier-protein]:NADP+ oxidoreductase (rxn05338_c0), EC 1.1.1.100
   H+ + NADPH + 3-oxodecanoyl-acp -> NADP + (R)-3-Hydroxydecanoyl-[acyl-carrier protein]  (cytosol)
   Genes: NZ_AP017305_1_1519689_1518958
   KEGG R04534; MetaNetX MNXR94941

5. (3R)-3-Hydroxybutanoyl-[acyl-carrier-protein] hydro-lyase (rxn05333_c0), EC 4.2.1.59, 4.2.1.58, 4.2.1.60, 4.2.1.61
   (R)-3-Hydroxydecanoyl-[acyl-carrier protein] <-> H2O + (2E)-Decenoyl-[acp]  (cytosol)
   KEGG R04535; MetaNetX MNXR94876

6. Decanoyl-[acyl-carrier protein]:malonyl-CoA C-acyltransferase(decarboxylating, oxoacyl- and enoyl-reducing) (rxn05327_c0), EC 1.3.1.9
   H+ + NADH + (2E)-Decenoyl-[acp] -> NAD + Decanoyl-ACP  (cytosol)
   Genes: NZ_AP017305_1_5526272_5525502
   KEGG R04961; MetaNetX MNXR109252

7. Decanoyl-[acyl-carrier protein]:malonyl-[acyl-carrier-protein] C-acyltransferase (decarboxylating) (rxn05348_c0), EC 2.3.1.179, 2.3.1.41
   H+ + Decanoyl-ACP + Malonyl-acyl-carrierprotein- -> CO2 + 3-oxododecanoyl-acp + ACP  (cytosol)
   Genes: NZ_AP017305_1_3548703_3549665 or NZ_AP017305_1_521563_522789
   KEGG R04963; MetaNetX MNXR109254

8. (3R)-3-Hydroxydodecanoyl-[acyl-carrier-protein]:NADP+ oxidoreductase (rxn05340_c0), EC 1.1.1.100
   NADP + D-3-Hydroxydodecanoyl-[acp] <-> H+ + NADPH + 3-oxododecanoyl-acp  (cytosol)
   Genes: NZ_AP017305_1_1519689_1518958
   KEGG R04964; MetaNetX MNXR94942

9. acetyl-CoA:[acyl-carrier-protein] S-acetyltransferase (rxn05349_c0), EC 2.3.1.38
   Acetyl-CoA + ACP <-> CoA + Acetyl-ACP  (cytosol)
   Genes: (NZ_AP017305_1_2100580_2103834 or NZ_AP017305_1_2109265_2112561 or NZ_AP017305_1_2126984_2130127 or NZ_AP017305_1_2147716_2151312) and NZ_AP017305_1_2114000_2120422
   KEGG R01624; MetaNetX MNXR95376

10. Acyl-[acyl-carrier-protein]:malonyl-[acyl-carrier-protein] C-acyltransferase (decarboxylating) (rxn05347_c0), EC 2.3.1.179, 2.3.1.41
   H+ + Malonyl-acyl-carrierprotein- + Acetyl-ACP -> CO2 + Acetoacetyl-ACP + ACP  (cytosol)
   Genes: NZ_AP017305_1_3548703_3549665 or NZ_AP017305_1_521563_522789
   KEGG R04355; MetaNetX MNXR100912

11. (3R)-3-Hydroxybutanoyl-[acyl-carrier protein]:NADP+ oxidoreductase (rxn05339_c0), EC 1.1.1.100
   NADP + (R)-3-Hydroxybutanoyl-[acyl-carrier protein] <-> H+ + NADPH + Acetoacetyl-ACP  (cytosol)
   Genes: NZ_AP017305_1_1519689_1518958
   KEGG R04533; MetaNetX MNXR94951

12. Decanoyl-[acyl-carrier protein]:malonyl-CoA C-acyltransferase(decarboxylating, oxoacyl- and enoyl-reducing and thioester-hydrolysing) (rxn05356_c0), EC 1.3.1.39, 1.3.1.10
   H+ + NADPH + (2E)-Decenoyl-[acp] -> NADP + Decanoyl-ACP  (cytosol)
   Genes: NZ_AP017305_1_5526281_5525523
   KEGG R04962; MetaNetX MNXR109253

13. Tetradecanoyl-[acyl-carrier protein]:malonyl-[acyl-carrier-protein] C-acyltransferase (decarboxylating) (rxn05344_c0), EC 2.3.1.179, 2.3.1.41
   H+ + Myristoyl-ACP + Malonyl-acyl-carrierprotein- -> CO2 + 3-oxohexadecanoyl-acp + ACP  (cytosol)
   Genes: NZ_AP017305_1_3548703_3549665 or NZ_AP017305_1_521563_522789
   KEGG R04968; MetaNetX MNXR109257

14. (3R)-3-Hydroxypalmitoyl-[acyl-carrier-protein]:NADP+ oxidoreductase (rxn05336_c0), EC 1.1.1.100
   NADP + R-3-hydroxypalmitoyl-acyl-carrierprotein- <-> H+ + NADPH + 3-oxohexadecanoyl-acp  (cytosol)
   Genes: NZ_AP017305_1_1519689_1518958
   KEGG R04543; MetaNetX MNXR94946

15. dodecanoyl-[acyl-carrier-protein]:malonyl-[acyl-carrier-protein] C-acyltransferase (decarboxylating) (rxn05345_c0), EC 2.3.1.179, 2.3.1.41
   H+ + Dodecanoyl-ACP + Malonyl-acyl-carrierprotein- -> CO2 + 3-oxotetradecanoyl-acp + ACP  (cytosol)
   Genes: NZ_AP017305_1_3548703_3549665 or NZ_AP017305_1_521563_522789
   KEGG R04726; MetaNetX MNXR109082

16. (3R)-3-Hydroxytetradecanoyl-[acyl-carrier-protein]:NADP+ oxidoreductase (rxn05342_c0), EC 1.1.1.100
   NADP + HMA <-> H+ + NADPH + 3-oxotetradecanoyl-acp  (cytosol)
   Genes: NZ_AP017305_1_1519689_1518958
   KEGG R04566; MetaNetX MNXR94944

17. butyryl-[acyl-carrier protein]:malonyl-[acyl-carrier-protein] C-acyltransferase (decarboxylating) (rxn05346_c0), EC 2.3.1.179, 2.3.1.41
   H+ + Butyryl-ACP + Malonyl-acyl-carrierprotein- -> CO2 + 3-Oxohexanoyl-[acp] + ACP  (cytosol)
   Genes: NZ_AP017305_1_3548703_3549665 or NZ_AP017305_1_521563_522789
   KEGG R04952; MetaNetX MNXR109245

18. (3R)-3-Hydroxyhexanoyl-[acyl-carrier-protein]:NADP+ oxidoreductase (rxn05337_c0), EC 1.1.1.100
   NADP + D-3-Hydroxyhexanoyl-[acp] <-> H+ + NADPH + 3-Oxohexanoyl-[acp]  (cytosol)
   Genes: NZ_AP017305_1_1519689_1518958
   KEGG R04953; MetaNetX MNXR94952

19. hexanoyl-[acyl-carrier protein]:malonyl-[acyl-carrier-protein] C-acyltransferase (decarboxylating) (rxn05350_c0), EC 2.3.1.179, 2.3.1.41
   H+ + Hexanoyl-ACP + Malonyl-acyl-carrierprotein- -> CO2 + 3-oxooctanoyl-acp + ACP  (cytosol)
   Genes: NZ_AP017305_1_3548703_3549665 or NZ_AP017305_1_521563_522789
   KEGG R04957; MetaNetX MNXR109248

20. (3R)-3-Hydroxyoctanoyl-[acyl-carrier-protein]:NADP+ oxidoreductase (rxn05341_c0), EC 1.1.1.100
   NADP + (R)-3-Hydroxyoctanoyl-[acyl-carrier protein] <-> H+ + NADPH + 3-oxooctanoyl-acp  (cytosol)
   Genes: NZ_AP017305_1_1519689_1518958
   KEGG R04536; MetaNetX MNXR94953

21. Butyryl-[acyl-carrier protein]:malonyl-CoA C-acyltransferase(decarboxylating, oxoacyl- and enoyl-reducing) (rxn05322_c0), EC 1.3.1.9
   H+ + NADH + But-2-enoyl-[acyl-carrier protein] -> NAD + Butyryl-ACP  (cytosol)
   Genes: NZ_AP017305_1_5526272_5525502
   KEGG R04429; MetaNetX MNXR108883

22. Dodecanoyl-[acyl-carrier protein]:malonyl-CoA C-acyltransferase(decarboxylating, oxoacyl- and enoyl-reducing) (rxn05324_c0), EC 1.3.1.9
   H+ + NADH + (2E)-Dodecenoyl-[acp] -> NAD + Dodecanoyl-ACP  (cytosol)
   Genes: NZ_AP017305_1_5526272_5525502
   KEGG R04724; MetaNetX MNXR109080

23. (3R)-3-Hydroxybutanoyl-[acyl-carrier-protein] hydro-lyase (rxn05330_c0), EC 4.2.1.59, 4.2.1.58, 4.2.1.60, 4.2.1.61
   D-3-Hydroxyhexanoyl-[acp] <-> H2O + (2E)-Hexenoyl-[acp]  (cytosol)
   KEGG R04954; MetaNetX MNXR94887

24. Hexanoyl-[acyl-carrier protein]:malonyl-CoA C-acyltransferase(decarboxylating, oxoacyl- and enoyl-reducing) (rxn05326_c0), EC 1.3.1.9
   H+ + NADH + (2E)-Hexenoyl-[acp] -> NAD + Hexanoyl-ACP  (cytosol)
   Genes: NZ_AP017305_1_5526272_5525502
   KEGG R04955; MetaNetX MNXR109246

25. Hexanoyl-[acyl-carrier protein]:oxoacyl- and enoyl-reducing and thioester-hydrolysing) (rxn05357_c0), EC 1.3.1.39, 1.3.1.10
   H+ + NADPH + (2E)-Hexenoyl-[acp] -> NADP + Hexanoyl-ACP  (cytosol)
   Genes: NZ_AP017305_1_5526281_5525523
   KEGG R04956; MetaNetX MNXR109247

26. (3R)-3-Hydroxypalmitoyl-[acyl-carrier-protein] hydro-lyase (rxn05332_c0), EC 4.2.1.59, 4.2.1.58, 4.2.1.60, 4.2.1.61
   R-3-hydroxypalmitoyl-acyl-carrierprotein- <-> H2O + (2E)-Hexadecenoyl-[acp]  (cytosol)
   KEGG R04544; MetaNetX MNXR94881

27. Hexadecanoyl-[acyl-carrier protein]:malonyl-CoA C-acyltransferase(decarboxylating, oxoacyl- and enoyl-reducing) (rxn05328_c0), EC 1.3.1.9
   H+ + NADH + (2E)-Hexadecenoyl-[acp] -> NAD + hexadecanoyl-acp  (cytosol)
   Genes: NZ_AP017305_1_5526272_5525502
   KEGG R04969; MetaNetX MNXR109258

28. Hexadecanoyl-[acyl-carrier protein:malonyl-CoA C-acyltransferase(decarboxylating, oxoacyl- and enoyl-reducing and thioester-hydrolysing) (rxn05354_c0), EC 1.3.1.39, 1.3.1.10
   H+ + NADPH + (2E)-Hexadecenoyl-[acp] -> NADP + hexadecanoyl-acp  (cytosol)
   Genes: NZ_AP017305_1_5526281_5525523
   KEGG R04970; MetaNetX MNXR109259

29. (3R)-3-Hydroxybutanoyl-[acyl-carrier-protein] hydro-lyase (rxn05334_c0), EC 4.2.1.59, 4.2.1.58, 4.2.1.60, 4.2.1.61
   (R)-3-Hydroxyoctanoyl-[acyl-carrier protein] -> H2O + (2E)-Octenoyl-[acp]  (cytosol)
   KEGG R04537; MetaNetX MNXR94888

30. Octanoyl-[acyl-carrier protein]:malonyl-CoA C-acyltransferase(decarboxylating, oxoacyl- and enoyl-reducing) (rxn05325_c0), EC 1.3.1.9
   H+ + NADH + (2E)-Octenoyl-[acp] -> NAD + Octanoyl-ACP  (cytosol)
   Genes: NZ_AP017305_1_5526272_5525502
   KEGG R04958; MetaNetX MNXR109249

31. Octanoyl-[acyl-carrier protein]:malonyl-CoA C-acyltransferase(decarboxylating, oxoacyl- and enoyl-reducing and thioester-hydrolysing) (rxn05352_c0), EC 1.3.1.39, 1.3.1.10
   H+ + NADPH + (2E)-Octenoyl-[acp] -> NADP + Octanoyl-ACP  (cytosol)
   Genes: NZ_AP017305_1_5526281_5525523
   KEGG R04959; MetaNetX MNXR109250

32. (3R)-3-Hydroxypalmitoyl-[acyl-carrier-protein] hydro-lyase (rxn05335_c0), EC 4.2.1.59, 4.2.1.58, 4.2.1.60, 4.2.1.61
   HMA <-> H2O + (2E)-Tetradecenoyl-[acp]  (cytosol)
   KEGG R04568; MetaNetX MNXR94879

33. Tetradecanoyl-[acyl-carrier protein]:malonyl-CoA C-acyltransferase(decarboxylating, oxoacyl- and enoyl-reducing) (rxn05323_c0), EC 1.3.1.9
   H+ + NADH + (2E)-Tetradecenoyl-[acp] -> NAD + Myristoyl-ACP  (cytosol)
   Genes: NZ_AP017305_1_5526272_5525502
   KEGG R04966; MetaNetX MNXR109255

34. Tetradecanoyl-[acyl-carrier protein]:malonyl-CoA C-acyltransferase(decarboxylating, oxoacyl- and enoyl-reducing and thioester-hydrolysing) (rxn05351_c0), EC 1.3.1.39, 1.3.1.10
   H+ + NADPH + (2E)-Tetradecenoyl-[acp] -> NADP + Myristoyl-ACP  (cytosol)
   Genes: NZ_AP017305_1_5526281_5525523
   KEGG R04967; MetaNetX MNXR109256

35. Dodecanoyl-[acyl-carrier protein]: malonyl-CoA C-acyltransferase(decarboxylating, oxoacyl- and enoyl-reducing and thioester-hydrolysing) (rxn05355_c0), EC 1.3.1.39, 1.3.1.10
   H+ + NADPH + (2E)-Dodecenoyl-[acp] -> NADP + Dodecanoyl-ACP  (cytosol)
   Genes: NZ_AP017305_1_5526281_5525523
   KEGG R04725; MetaNetX MNXR109081